AGORA2 Salmonella enterica subsp enterica serovar Enteritidis str 81 2625: Lysine metabolism
Organism: Salmonella enterica subsp enterica serovar Enteritidis str 81 2625
15 reactions and 12 genes.

1. 4-hydroxy-tetrahydrodipicolinate synthase
   L-Aspartate 4-semialdehyde + Pyruvate ⇌ 4-hydroxy-tetrahydrodipicolinate + H2O + H+  (cytosol)
   Genes: 1079475.3.138.peg

2. 4-hydroxy-tetrahydrodipicolinate reductase
   4-hydroxy-tetrahydrodipicolinate + H+ + NADH ⇌ H2O + NAD+ + 2,3,4,5-Tetrahydrodipicolinate  (cytosol)
   Genes: 1079475.3.1413.peg

3. tetrahydrodipicolinate succinylase, EC 2.3.1.117
   H2O + Succinyl-CoA + 2,3,4,5-Tetrahydrodipicolinate → CoA + N-Succinyl-2-L-amino-6-oxoheptanedioate  (cytosol)
   Genes: 1079475.3.1245.peg

4. succinyldiaminopimelate transaminase, EC 2.6.1.17
   2-Oxoglutarate + N-Succinyl-LL-2,6-diaminoheptanedioate ⇌ L-glutamate + N-Succinyl-2-L-amino-6-oxoheptanedioate  (cytosol)
   Genes: 1079475.3.1922_8.peg

5. 5-aminopentanoate:2-oxoglutarate aminotransferase, EC 2.6.1.48
   5-Aminopentanoate + 2-Oxoglutarate ⇌ L-glutamate + 5-Oxopentanoate  (cytosol)

6. glutarate-semialdehyde:NAD+ oxidoreductase, EC 1.2.1.20
   H2O + NAD+ + 5-Oxopentanoate ⇌ Glutarate + 2 H+ + NADH  (cytosol)

7. glutaryl-CoA synthetase, EC 6.2.1.6
   ATP + CoA + Glutarate → ADP + glutaryl-CoA(5-) + phosphate  (cytosol)

8. N-acetyl-L,L-diaminopimelate deacetylase, EC 3.5.1.47
   H2O + N6-Acetyl-LL-2,6-diaminoheptanedioate ⇌ LL-2,6-Diaminoheptanedioate + Acetate  (cytosol)
   Genes: 1079475.3.2667_17.peg

9. diaminopimelate epimerase, EC 5.1.1.7
   LL-2,6-Diaminoheptanedioate ⇌ meso-2,6-Diaminoheptanedioate  (cytosol)
   Genes: SEEE2625_RS37015

10. diaminopimelate decarboxylase, EC 4.1.1.20
   meso-2,6-Diaminoheptanedioate + H+ → CO2 + L-lysine  (cytosol)
   Genes: 1079475.3.2249_21.peg or 1079475.3.351_21.peg

11. Lysine 2,3-aminomutase (EC 5.4.3.2)
   L-lysine ⇌ (3S)-3,6-Diaminohexanoate  (cytosol)
   Genes: SEEE2625_RS36135

12. lysine decarboxylase, EC 4.1.1.18
   H+ + L-lysine → 1,5-Diaminopentane + CO2  (cytosol)
   Genes: SEEE2625_RS33390 or SEEE2625_RS30260

13. Cadaverine aminotranferase
   1,5-Diaminopentane + 2-Oxoglutarate → L-glutamate + H2O + H+ + Piperideine  (cytosol)

14. Piperideine dehydrogenase, EC 1.5.1
   2 H2O + NAD+ + Piperideine → 5-Aminopentanoate + H+ + NADH  (cytosol)

15. succinyl-diaminopimelate desuccinylase, EC 3.5.1.18
   H2O + N-Succinyl-LL-2,6-diaminoheptanedioate → LL-2,6-Diaminoheptanedioate + Succinate  (cytosol)
   Genes: 1079475.3.144.peg

Genes: 1079475.3.1413.peg, 1079475.3.138.peg, 1079475.3.2667_17.peg, 1079475.3.2249_21.peg, 1079475.3.351_21.peg, SEEE2625_RS37015, SEEE2625_RS36135, SEEE2625_RS33390, SEEE2625_RS30260, 1079475.3.144.peg, 1079475.3.1922_8.peg, 1079475.3.1245.peg